# Biosynthesis of nucleotide sugars - Ficedula albicollis (collared flycatcher)
KEGG pathway fab01250
Organism: Ficedula albicollis (collared flycatcher) (Eukaryotes > Animals > Birds > Passeriformes)
Projected from a reference pathway through KEGG orthologs, so not all of it need apply to this organism.
Class: Pathway map

## CMP-Neu5Ac/Neu5Gc biosynthesis, animals, UDP-GlcNAc => CMP-Neu5Ac => CMP-Neu5Gc (module M00955, complete in this genome)
1) UDP-N-acetyl-alpha-D-glucosamine => N-Acetyl-D-mannosamine. UDP-N-acetyl-alpha-D-glucosamine + H2O <=> N-Acetyl-D-mannosamine + UDP (R00414, EC 3.2.1.183). Catalysed by bifunctional UDP-N-acetylglucosamine 2-epimerase / N-acetylmannosamine kinase: GNE (101817440).
2) N-Acetyl-D-mannosamine => N-Acetyl-D-mannosamine 6-phosphate. ATP + N-Acetyl-D-mannosamine <=> ADP + N-Acetyl-D-mannosamine 6-phosphate (R02705, EC 2.7.1.60). Catalysed by bifunctional UDP-N-acetylglucosamine 2-epimerase / N-acetylmannosamine kinase: GNE.
3) N-Acetyl-D-mannosamine 6-phosphate => N-Acetylneuraminate 9-phosphate. N-Acetylneuraminate 9-phosphate + Orthophosphate <=> N-Acetyl-D-mannosamine 6-phosphate + Phosphoenolpyruvate + H2O (R04435, EC 2.5.1.56, 2.5.1.57). Catalysed by sialic acid synthase: NANS (101817049).
4) N-Acetylneuraminate 9-phosphate => N-Acetylneuraminate. N-Acetylneuraminate 9-phosphate + H2O <=> N-Acetylneuraminate + Orthophosphate (R01805, EC 3.1.3.29). Catalysed by N-acylneuraminate-9-phosphatase: NANP (101808074).
5) N-Acetylneuraminate <=> CMP-N-acetylneuraminate. CTP + N-Acetylneuraminate <=> Diphosphate + CMP-N-acetylneuraminate (R01117, EC 2.7.7.43). Catalysed by N-acylneuraminate/3-deoxy-D-glycero-D-galacto-nononate cytidylyltransferase: CMAS (101808069).
6) CMP-N-acetylneuraminate <=> CMP-N-glycoloylneuraminate. Reaction R01115. No gene is listed for this step.

## UDP-GlcNAc biosynthesis, eukaryotes, Fru-6P => UDP-GlcNAc (module M00892, complete in this genome)
1) D-Fructose 6-phosphate => D-Glucosamine 6-phosphate. L-Glutamine + D-Fructose 6-phosphate <=> L-Glutamate + D-Glucosamine 6-phosphate (R00768, EC 2.6.1.16). Catalysed by glutamine---fructose-6-phosphate transaminase (isomerizing): GFPT1 (101811675), GFPT2 (101819763).
2) D-Glucosamine 6-phosphate => N-Acetyl-D-glucosamine 6-phosphate. Acetyl-CoA + D-Glucosamine 6-phosphate <=> CoA + N-Acetyl-D-glucosamine 6-phosphate (R02058, EC 2.3.1.4). Catalysed by glucosamine-phosphate N-acetyltransferase: GNPNAT1 (101817992).
3) N-Acetyl-D-glucosamine 6-phosphate <=> N-Acetyl-alpha-D-glucosamine 1-phosphate (R08193, EC 5.4.2.3). Catalysed by phosphoacetylglucosamine mutase: PGM3 (101820601).
4) N-Acetyl-alpha-D-glucosamine 1-phosphate => UDP-N-acetyl-alpha-D-glucosamine. UTP + N-Acetyl-alpha-D-glucosamine 1-phosphate <=> Diphosphate + UDP-N-acetyl-alpha-D-glucosamine (R00416, EC 2.7.7.23). Catalysed by UDP-N-acetylglucosamine/UDP-N-acetylgalactosamine diphosphorylase: UAP1 (101811976), UAP1L1 (101816266).

## UDP-Glc biosynthesis, Glc => UDP-Glc (module M00549, complete in this genome)
1) alpha-D-Glucose => alpha-D-Glucose 6-phosphate. ATP + alpha-D-Glucose <=> ADP + alpha-D-Glucose 6-phosphate (R01786, EC 2.7.1.1, 2.7.1.2). Catalysed by hexokinase: HK2 (101810322), HK3 (101813440), HKDC1 (101814475), HK1 (101814878); glucokinase: GCK (101821944).
2) alpha-D-Glucose 6-phosphate => D-Glucose 1-phosphate. D-Glucose 1-phosphate <=> alpha-D-Glucose 6-phosphate (R00959, EC 5.4.2.2). Catalysed by phosphoglucomutase: PGM1 (101805676); phosphoglucomutase / phosphopentomutase: PGM2 (101821251).
3) D-Glucose 1-phosphate => UDP-glucose. UTP + D-Glucose 1-phosphate <=> Diphosphate + UDP-glucose (R00289, EC 2.7.7.9). Catalysed by UTP--glucose-1-phosphate uridylyltransferase: UGP2 (101814938).

## GDP-Man biosynthesis, Man => GDP-Man (module M01015, complete in this genome)
1) D-Mannose => D-Mannose 6-phosphate. ATP + D-Mannose <=> ADP + D-Mannose 6-phosphate (R01326, EC 2.7.1.1). Catalysed by hexokinase: HK2, HK3, HKDC1, HK1.
2) D-Mannose 6-phosphate <=> D-Mannose 1-phosphate (R01818, EC 5.4.2.8). Catalysed by phosphomannomutase: PMM1 (101805837), PMM2 (101820163).
3) D-Mannose 1-phosphate => GDP-mannose. GTP + D-Mannose 1-phosphate <=> Diphosphate + GDP-mannose (R00885, EC 2.7.7.13). Catalysed by mannose-1-phosphate guanylyltransferase: GMPPA (101809186), GMPPB (101816657).

## UDP-Gal biosynthesis, Gal => UDP-Gal (module M00554, complete in this genome)
1) alpha-D-Galactose => alpha-D-Galactose 1-phosphate. ATP + alpha-D-Galactose <=> ADP + alpha-D-Galactose 1-phosphate (R01092, EC 2.7.1.6). Catalysed by galactokinase: GALK1 (101811017).
2) alpha-D-Galactose 1-phosphate => UDP-alpha-D-galactose. UDP-glucose + alpha-D-Galactose 1-phosphate <=> D-Glucose 1-phosphate + UDP-alpha-D-galactose (R00955, EC 2.7.7.12). Catalysed by UDPglucose--hexose-1-phosphate uridylyltransferase: GALT (101810770).

## GDP-L-Fuc biosynthesis, GDP-Man => GDP-L-Fuc (module M01016, complete in this genome)
1) GDP-mannose => GDP-4-dehydro-6-deoxy-D-mannose. GDP-mannose <=> GDP-4-dehydro-6-deoxy-D-mannose + H2O (R00888, EC 4.2.1.47). Catalysed by GDPmannose 4,6-dehydratase: GMDS (101820206).
2) GDP-4-dehydro-6-deoxy-D-mannose => GDP-L-fucose. GDP-L-fucose + NADP+ <=> GDP-4-dehydro-6-deoxy-D-mannose + NADPH + H+ (R05692, EC 1.1.1.271). Catalysed by GDP-L-fucose synthase: GFUS (101812816).

## GDP-L-Fuc biosynthesis, L-Fuc => GDP-L-Fuc (module M01001, complete in this genome)
1) L-Fucose => L-Fucose 1-phosphate. ATP + L-Fucose <=> ADP + L-Fucose 1-phosphate (R03161, EC 2.7.1.52). Catalysed by fucokinase: FCSK (101820082).
2) L-Fucose 1-phosphate => GDP-L-fucose. GTP + L-Fucose 1-phosphate <=> Diphosphate + GDP-L-fucose (R01951, EC 2.7.7.30). Catalysed by fucose-1-phosphate guanylyltransferase: FPGT (101818059).

## UDP-Xyl/L-Ara biosynthesis, UDP-Glc => UDP-Xyl => UDP-L-Ala (module M00997, partly present)
1) UDP-glucose => UDP-glucuronate. UDP-glucose + H2O + 2 NAD+ <=> UDP-glucuronate + 2 NADH + 2 H+ (R00286, EC 1.1.1.22). Catalysed by UDPglucose 6-dehydrogenase: UGDH (101815332).
2) UDP-glucuronate => UDP-D-xylose. UDP-glucuronate <=> UDP-D-xylose + CO2 (R01384, EC 4.1.1.35). Catalysed by UDP-glucuronate decarboxylase: UXS1 (101810389).
3) UDP-D-xylose <=> UDP-L-arabinose. Reaction R01473. No gene is listed for this step.

## Further reactions
- dTDP-glucose => dTDP-4-oxo-6-deoxy-D-glucose. dTDP-glucose <=> dTDP-4-oxo-6-deoxy-D-glucose + H2O (R06513, EC 4.2.1.46). Catalysed by dTDP-glucose 4,6-dehydratase: TGDS (101811878).
- D-Fructose 6-phosphate <=> D-Mannose 6-phosphate. D-Mannose 6-phosphate <=> D-Fructose 6-phosphate (R00772, EC 5.3.1.8). Catalysed by mannose-6-phosphate isomerase: MPI (101807091).
- N-Acetyl-alpha-D-galactosamine 1-phosphate => UDP-N-acetyl-D-galactosamine. UTP + N-Acetyl-alpha-D-galactosamine 1-phosphate <=> Diphosphate + UDP-N-acetyl-D-galactosamine (R10183, EC 2.7.7.83). Catalysed by UDP-N-acetylglucosamine/UDP-N-acetylgalactosamine diphosphorylase: UAP1, UAP1L1.
- D-Mannose 6-phosphate => 3-Deoxy-D-glycero-D-galacto-non-2-ulopyranosonate 9-phosphate. Phosphoenolpyruvate + D-Mannose 6-phosphate + H2O <=> 3-Deoxy-D-glycero-D-galacto-non-2-ulopyranosonate 9-phosphate + Orthophosphate (R11439, EC 2.5.1.132). Catalysed by sialic acid synthase: NANS.
- 3-Deoxy-D-glycero-D-galacto-non-2-ulopyranosonate => CMP-3-deoxy-D-glycero-D-galacto-non-2-ulopyranosonate. CTP + 3-Deoxy-D-glycero-D-galacto-non-2-ulopyranosonate <=> Diphosphate + CMP-3-deoxy-D-glycero-D-galacto-non-2-ulopyranosonate (R11441, EC 2.7.7.92). Catalysed by N-acylneuraminate/3-deoxy-D-glycero-D-galacto-nononate cytidylyltransferase: CMAS.
- N-Acetyl-D-glucosamine => N-Acetyl-D-glucosamine 6-phosphate. ATP + N-Acetyl-D-glucosamine <=> ADP + N-Acetyl-D-glucosamine 6-phosphate (R01201, EC 2.7.1.59). Catalysed by N-acetylglucosamine kinase: NAGK (101811039).
- UDP-glucose <=> UDP-alpha-D-galactose (R00291, EC 5.1.3.2). Catalysed by UDP-glucose 4-epimerase: GALE (101809278).
- alpha-D-Glucose 6-phosphate <=> D-Fructose 6-phosphate (R13199, EC 5.3.1.9). Catalysed by glucose-6-phosphate isomerase: GPI (101806961).
- D-Fructose => D-Fructose 6-phosphate. ATP + D-Fructose <=> ADP + D-Fructose 6-phosphate (R00760, EC 2.7.1.1). Catalysed by hexokinase: HK2, HK3, HKDC1, HK1.
- D-Glucosamine => D-Glucosamine 6-phosphate. ATP + D-Glucosamine <=> ADP + D-Glucosamine 6-phosphate (R01961, EC 2.7.1.1). Catalysed by hexokinase: HK2, HK3, HKDC1, HK1.
- N-Acetyl-D-galactosamine => N-Acetyl-alpha-D-galactosamine 1-phosphate. N-Acetyl-D-galactosamine + ATP <=> N-Acetyl-alpha-D-galactosamine 1-phosphate + ADP (R08967, EC 2.7.1.157). Catalysed by N-acetylgalactosamine kinase: GALK2 (101809065).

## Modules complete in this genome
- UDP-Glc biosynthesis, Glc => UDP-Glc (M00549)
- UDP-Gal biosynthesis, Gal => UDP-Gal (M00554)
- UDP-GlcNAc biosynthesis, eukaryotes, Fru-6P => UDP-GlcNAc (M00892)
- CMP-Neu5Ac/Neu5Gc biosynthesis, animals, UDP-GlcNAc => CMP-Neu5Ac => CMP-Neu5Gc (M00955)
- GDP-L-Fuc biosynthesis, GDP-Man => GDP-L-Fuc (M01016)
- UDP-GlcNAc biosynthesis, GlcNAc => UDP-GlcNAc (M01003)
- GDP-Man biosynthesis, Man => GDP-Man (M01015)
- GDP-L-Fuc biosynthesis, L-Fuc => GDP-L-Fuc (M01001)
- GDP-Man biosynthesis, Fru-6P => GDP-Man (M01000)
